# Fatty acid metabolism - Nitratireductor mangrovi
KEGG pathway niy01212
Organism: Nitratireductor mangrovi (Prokaryotes > Bacteria > Alphaproteobacteria > Nitratireductor)
Derived from the reference map by orthology, which does not show that the pathway is active here.
Class: Pathway map

Fatty acid biosynthesis, elongation (module M00083, complete in this genome)
(1) Acetyl-[acyl-carrier protein] + Malonyl-[acyl-carrier protein] => Acetoacetyl-[acp]. Acetyl-[acyl-carrier protein] + Malonyl-[acyl-carrier protein] <=> Acetoacetyl-[acp] + CO2 + Acyl-carrier protein (R04355, EC 2.3.1.179, 2.3.1.41). Catalysed by 3-oxoacyl-[acyl-carrier-protein] synthase I: fabB (FQ775_13240); 3-oxoacyl-[acyl-carrier-protein] synthase II: fabF (FQ775_11825), FQ775_22385, FQ775_22390.
(2) Acetoacetyl-[acp] => (3R)-3-Hydroxybutanoyl-[acyl-carrier protein]. (3R)-3-Hydroxybutanoyl-[acyl-carrier protein] + NADP+ <=> Acetoacetyl-[acp] + NADPH + H+ (R04533, EC 1.1.1.100). Catalysed by 3-oxoacyl-[acyl-carrier protein] reductase: fabG (FQ775_11835), FQ775_15405, FQ775_16980, FQ775_22790.
(3) (3R)-3-Hydroxybutanoyl-[acyl-carrier protein] => But-2-enoyl-[acyl-carrier protein]. (3R)-3-Hydroxybutanoyl-[acyl-carrier protein] <=> But-2-enoyl-[acyl-carrier protein] + H2O (R04428, EC 4.2.1.59). Catalysed by 3-hydroxyacyl-[acyl-carrier protein] dehydratase / trans-2-decenoyl-[acyl-carrier protein] isomerase: fabA (FQ775_13235); 3-hydroxyacyl-[acyl-carrier-protein] dehydratase: fabZ (FQ775_19990).
(4) But-2-enoyl-[acyl-carrier protein] => Butyryl-[acp]. Butyryl-[acp] + NAD+ <=> But-2-enoyl-[acyl-carrier protein] + NADH + H+ (R04429, EC 1.3.1.9). Catalysed by enoyl-[acyl-carrier protein] reductase I: fabI (FQ775_08875), fabI (FQ775_13245). Alternatively: Butyryl-[acp] + NADP+ <=> But-2-enoyl-[acyl-carrier protein] + NADPH + H+ (R04430, EC 1.3.1.10). Catalysed by enoyl-[acyl-carrier protein] reductase I: fabI.
(5) Butyryl-[acp] + Malonyl-[acyl-carrier protein] => 3-Oxohexanoyl-[acp]. Butyryl-[acp] + Malonyl-[acyl-carrier protein] <=> 3-Oxohexanoyl-[acp] + CO2 + Acyl-carrier protein (R04952, EC 2.3.1.179, 2.3.1.41). Catalysed by 3-oxoacyl-[acyl-carrier-protein] synthase I: fabB; 3-oxoacyl-[acyl-carrier-protein] synthase II: fabF, FQ775_22385, FQ775_22390.
(6) 3-Oxohexanoyl-[acp] => (3R)-3-Hydroxyhexanoyl-[acyl-carrier protein]. (3R)-3-Hydroxyhexanoyl-[acyl-carrier protein] + NADP+ <=> 3-Oxohexanoyl-[acp] + NADPH + H+ (R04953, EC 1.1.1.100). Catalysed by 3-oxoacyl-[acyl-carrier protein] reductase: fabG, FQ775_15405, FQ775_16980, FQ775_22790.
(7) (3R)-3-Hydroxyhexanoyl-[acyl-carrier protein] => trans-Hex-2-enoyl-[acp]. (3R)-3-Hydroxyhexanoyl-[acyl-carrier protein] <=> trans-Hex-2-enoyl-[acp] + H2O (R04954, EC 4.2.1.59). Catalysed by 3-hydroxyacyl-[acyl-carrier protein] dehydratase / trans-2-decenoyl-[acyl-carrier protein] isomerase: fabA; 3-hydroxyacyl-[acyl-carrier-protein] dehydratase: fabZ.
(8) trans-Hex-2-enoyl-[acp] => Hexanoyl-[acp]. Hexanoyl-[acp] + NAD+ <=> trans-Hex-2-enoyl-[acp] + NADH + H+ (R04955, EC 1.3.1.9). Catalysed by enoyl-[acyl-carrier protein] reductase I: fabI. Alternatively: Hexanoyl-[acp] + NADP+ <=> trans-Hex-2-enoyl-[acp] + NADPH + H+ (R04956, EC 1.3.1.10). Catalysed by enoyl-[acyl-carrier protein] reductase I: fabI.
(9) Hexanoyl-[acp] + Malonyl-[acyl-carrier protein] => 3-Oxooctanoyl-[acp]. Hexanoyl-[acp] + Malonyl-[acyl-carrier protein] <=> 3-Oxooctanoyl-[acp] + CO2 + Acyl-carrier protein (R04957, EC 2.3.1.179, 2.3.1.41). Catalysed by 3-oxoacyl-[acyl-carrier-protein] synthase I: fabB; 3-oxoacyl-[acyl-carrier-protein] synthase II: fabF, FQ775_22385, FQ775_22390.
(10) 3-Oxooctanoyl-[acp] => (3R)-3-Hydroxyoctanoyl-[acyl-carrier protein]. (3R)-3-Hydroxyoctanoyl-[acyl-carrier protein] + NADP+ <=> 3-Oxooctanoyl-[acp] + NADPH + H+ (R04536, EC 1.1.1.100). Catalysed by 3-oxoacyl-[acyl-carrier protein] reductase: fabG, FQ775_15405, FQ775_16980, FQ775_22790.
(11) (3R)-3-Hydroxyoctanoyl-[acyl-carrier protein] => trans-Oct-2-enoyl-[acp]. (3R)-3-Hydroxyoctanoyl-[acyl-carrier protein] <=> trans-Oct-2-enoyl-[acp] + H2O (R04537, EC 4.2.1.59). Catalysed by 3-hydroxyacyl-[acyl-carrier protein] dehydratase / trans-2-decenoyl-[acyl-carrier protein] isomerase: fabA; 3-hydroxyacyl-[acyl-carrier-protein] dehydratase: fabZ.
(12) trans-Oct-2-enoyl-[acp] => Octanoyl-[acp]. Octanoyl-[acp] + NAD+ <=> trans-Oct-2-enoyl-[acp] + NADH + H+ (R04958, EC 1.3.1.9). Catalysed by enoyl-[acyl-carrier protein] reductase I: fabI. Alternatively: Octanoyl-[acp] + NADP+ <=> trans-Oct-2-enoyl-[acp] + NADPH + H+ (R04959, EC 1.3.1.10). Catalysed by enoyl-[acyl-carrier protein] reductase I: fabI.
(13) Octanoyl-[acp] + Malonyl-[acyl-carrier protein] => 3-Oxodecanoyl-[acp]. Octanoyl-[acp] + Malonyl-[acyl-carrier protein] <=> 3-Oxodecanoyl-[acp] + CO2 + Acyl-carrier protein (R04960, EC 2.3.1.179, 2.3.1.41). Catalysed by 3-oxoacyl-[acyl-carrier-protein] synthase I: fabB; 3-oxoacyl-[acyl-carrier-protein] synthase II: fabF, FQ775_22385, FQ775_22390.
(14) 3-Oxodecanoyl-[acp] => (3R)-3-Hydroxydecanoyl-[acyl-carrier protein]. (3R)-3-Hydroxydecanoyl-[acyl-carrier protein] + NADP+ <=> 3-Oxodecanoyl-[acp] + NADPH (R04534, EC 1.1.1.100). Catalysed by 3-oxoacyl-[acyl-carrier protein] reductase: fabG, FQ775_15405, FQ775_16980, FQ775_22790.
(15) (3R)-3-Hydroxydecanoyl-[acyl-carrier protein] => trans-Dec-2-enoyl-[acp]. (3R)-3-Hydroxydecanoyl-[acyl-carrier protein] <=> trans-Dec-2-enoyl-[acp] + H2O (R04535, EC 4.2.1.59). Catalysed by 3-hydroxyacyl-[acyl-carrier protein] dehydratase / trans-2-decenoyl-[acyl-carrier protein] isomerase: fabA; 3-hydroxyacyl-[acyl-carrier-protein] dehydratase: fabZ.
(16) trans-Dec-2-enoyl-[acp] => Decanoyl-[acp]. Decanoyl-[acp] + NAD+ <=> trans-Dec-2-enoyl-[acp] + NADH + H+ (R04961, EC 1.3.1.9). Catalysed by enoyl-[acyl-carrier protein] reductase I: fabI. Alternatively: Decanoyl-[acp] + NADP+ <=> trans-Dec-2-enoyl-[acp] + NADPH + H+ (R04962, EC 1.3.1.10). Catalysed by enoyl-[acyl-carrier protein] reductase I: fabI.
(17) Decanoyl-[acp] + Malonyl-[acyl-carrier protein] => 3-Oxododecanoyl-[acp]. Decanoyl-[acp] + Malonyl-[acyl-carrier protein] <=> 3-Oxododecanoyl-[acp] + CO2 + Acyl-carrier protein (R04963, EC 2.3.1.179, 2.3.1.41). Catalysed by 3-oxoacyl-[acyl-carrier-protein] synthase I: fabB; 3-oxoacyl-[acyl-carrier-protein] synthase II: fabF, FQ775_22385, FQ775_22390.
(18) 3-Oxododecanoyl-[acp] => (3R)-3-Hydroxydodecanoyl-[acyl-carrier protein]. (3R)-3-Hydroxydodecanoyl-[acyl-carrier protein] + NADP+ <=> 3-Oxododecanoyl-[acp] + NADPH + H+ (R04964, EC 1.1.1.100). Catalysed by 3-oxoacyl-[acyl-carrier protein] reductase: fabG, FQ775_15405, FQ775_16980, FQ775_22790.
(19) (3R)-3-Hydroxydodecanoyl-[acyl-carrier protein] => trans-Dodec-2-enoyl-[acp]. (3R)-3-Hydroxydodecanoyl-[acyl-carrier protein] <=> trans-Dodec-2-enoyl-[acp] + H2O (R04965, EC 4.2.1.59). Catalysed by 3-hydroxyacyl-[acyl-carrier protein] dehydratase / trans-2-decenoyl-[acyl-carrier protein] isomerase: fabA; 3-hydroxyacyl-[acyl-carrier-protein] dehydratase: fabZ.
(20) trans-Dodec-2-enoyl-[acp] => Dodecanoyl-[acyl-carrier protein]. Dodecanoyl-[acyl-carrier protein] + NAD+ <=> trans-Dodec-2-enoyl-[acp] + NADH + H+ (R04724, EC 1.3.1.9). Catalysed by enoyl-[acyl-carrier protein] reductase I: fabI. Alternatively: Dodecanoyl-[acyl-carrier protein] + NADP+ <=> trans-Dodec-2-enoyl-[acp] + NADPH + H+ (R04725, EC 1.3.1.10). Catalysed by enoyl-[acyl-carrier protein] reductase I: fabI.
(21) Dodecanoyl-[acyl-carrier protein] + Malonyl-[acyl-carrier protein] => 3-Oxotetradecanoyl-[acp]. Dodecanoyl-[acyl-carrier protein] + Malonyl-[acyl-carrier protein] <=> 3-Oxotetradecanoyl-[acp] + CO2 + Acyl-carrier protein (R04726, EC 2.3.1.179, 2.3.1.41). Catalysed by 3-oxoacyl-[acyl-carrier-protein] synthase I: fabB; 3-oxoacyl-[acyl-carrier-protein] synthase II: fabF, FQ775_22385, FQ775_22390.
(22) 3-Oxotetradecanoyl-[acp] => (3R)-3-Hydroxytetradecanoyl-[acyl-carrier protein]. (3R)-3-Hydroxytetradecanoyl-[acyl-carrier protein] + NADP+ <=> 3-Oxotetradecanoyl-[acp] + NADPH + H+ (R04566, EC 1.1.1.100). Catalysed by 3-oxoacyl-[acyl-carrier protein] reductase: fabG, FQ775_15405, FQ775_16980, FQ775_22790.
(23) (3R)-3-Hydroxytetradecanoyl-[acyl-carrier protein] => trans-Tetradec-2-enoyl-[acp]. (3R)-3-Hydroxytetradecanoyl-[acyl-carrier protein] <=> trans-Tetradec-2-enoyl-[acp] + H2O (R04568, EC 4.2.1.59). Catalysed by 3-hydroxyacyl-[acyl-carrier protein] dehydratase / trans-2-decenoyl-[acyl-carrier protein] isomerase: fabA; 3-hydroxyacyl-[acyl-carrier-protein] dehydratase: fabZ.
(24) trans-Tetradec-2-enoyl-[acp] => Tetradecanoyl-[acp]. Tetradecanoyl-[acp] + NAD+ <=> trans-Tetradec-2-enoyl-[acp] + NADH + H+ (R04966, EC 1.3.1.9). Catalysed by enoyl-[acyl-carrier protein] reductase I: fabI. Alternatively: Tetradecanoyl-[acp] + NADP+ <=> trans-Tetradec-2-enoyl-[acp] + NADPH + H+ (R04967, EC 1.3.1.10). Catalysed by enoyl-[acyl-carrier protein] reductase I: fabI.
(25) Tetradecanoyl-[acp] + Malonyl-[acyl-carrier protein] => 3-Oxohexadecanoyl-[acp]. Tetradecanoyl-[acp] + Malonyl-[acyl-carrier protein] <=> 3-Oxohexadecanoyl-[acp] + CO2 + Acyl-carrier protein (R04968, EC 2.3.1.179, 2.3.1.41). Catalysed by 3-oxoacyl-[acyl-carrier-protein] synthase I: fabB; 3-oxoacyl-[acyl-carrier-protein] synthase II: fabF, FQ775_22385, FQ775_22390.
(26) 3-Oxohexadecanoyl-[acp] => (3R)-3-Hydroxypalmitoyl-[acyl-carrier protein]. (3R)-3-Hydroxypalmitoyl-[acyl-carrier protein] + NADP+ <=> 3-Oxohexadecanoyl-[acp] + NADPH + H+ (R04543, EC 1.1.1.100). Catalysed by 3-oxoacyl-[acyl-carrier protein] reductase: fabG, FQ775_15405, FQ775_16980, FQ775_22790.
(27) (3R)-3-Hydroxypalmitoyl-[acyl-carrier protein] => trans-Hexadec-2-enoyl-[acp]. (3R)-3-Hydroxypalmitoyl-[acyl-carrier protein] <=> trans-Hexadec-2-enoyl-[acp] + H2O (R04544, EC 4.2.1.59). Catalysed by 3-hydroxyacyl-[acyl-carrier protein] dehydratase / trans-2-decenoyl-[acyl-carrier protein] isomerase: fabA; 3-hydroxyacyl-[acyl-carrier-protein] dehydratase: fabZ.
(28) trans-Hexadec-2-enoyl-[acp] => Hexadecanoyl-[acp]. Hexadecanoyl-[acp] + NAD+ <=> trans-Hexadec-2-enoyl-[acp] + NADH + H+ (R04969, EC 1.3.1.9). Catalysed by enoyl-[acyl-carrier protein] reductase I: fabI. Alternatively: Hexadecanoyl-[acp] + NADP+ <=> trans-Hexadec-2-enoyl-[acp] + NADPH + H+ (R04970, EC 1.3.1.10). Catalysed by enoyl-[acyl-carrier protein] reductase I: fabI.

beta-Oxidation (module M00087, complete in this genome)
(1) Palmitoyl-CoA => trans-Hexadec-2-enoyl-CoA. Palmitoyl-CoA + FAD <=> trans-Hexadec-2-enoyl-CoA + FADH2 (R01279, EC 1.3.8.7, 1.3.8.8, 1.3.99.-). Catalysed by acyl-CoA dehydrogenase: FQ775_00400, FQ775_14135, FQ775_14345, FQ775_19085, FQ775_23565; long-chain-acyl-CoA dehydrogenase: FQ775_07720; acyl-CoA dehydrogenase: FQ775_05300.
(2) trans-Hexadec-2-enoyl-CoA <=> (S)-3-Hydroxyhexadecanoyl-CoA. (S)-3-Hydroxyhexadecanoyl-CoA <=> trans-Hexadec-2-enoyl-CoA + H2O (R04738, EC 4.2.1.17). Catalysed by enoyl-CoA hydratase: FQ775_13170; 3-hydroxyacyl-CoA dehydrogenase / enoyl-CoA hydratase / 3-hydroxybutyryl-CoA epimerase: FQ775_05310, FQ775_07740.
(3) (S)-3-Hydroxyhexadecanoyl-CoA <=> 3-Oxopalmitoyl-CoA. (S)-3-Hydroxyhexadecanoyl-CoA + NAD+ <=> 3-Oxopalmitoyl-CoA + NADH + H+ (R04737, EC 1.1.1.35). Catalysed by 3-hydroxyacyl-CoA dehydrogenase / enoyl-CoA hydratase / 3-hydroxybutyryl-CoA epimerase: FQ775_05310, FQ775_07740; 3-hydroxyacyl-CoA dehydrogenase: FQ775_01250.
(4) 3-Oxopalmitoyl-CoA <=> Tetradecanoyl-CoA + Acetyl-CoA. Tetradecanoyl-CoA + Acetyl-CoA <=> CoA + 3-Oxopalmitoyl-CoA (R03991, EC 2.3.1.16). Catalysed by acetyl-CoA acyltransferase: FQ775_01260.
(5) Tetradecanoyl-CoA => trans-Tetradec-2-enoyl-CoA. Tetradecanoyl-CoA + FAD <=> trans-Tetradec-2-enoyl-CoA + FADH2 (R03990, EC 1.3.8.7, 1.3.8.8, 1.3.99.-). Catalysed by acyl-CoA dehydrogenase: FQ775_00400, FQ775_14135, FQ775_14345, FQ775_19085, FQ775_23565; long-chain-acyl-CoA dehydrogenase: FQ775_07720; acyl-CoA dehydrogenase: FQ775_05300.
(6) trans-Tetradec-2-enoyl-CoA <=> (S)-3-Hydroxytetradecanoyl-CoA. (S)-3-Hydroxytetradecanoyl-CoA <=> trans-Tetradec-2-enoyl-CoA + H2O (R04740, EC 4.2.1.17). Catalysed by enoyl-CoA hydratase: FQ775_13170; 3-hydroxyacyl-CoA dehydrogenase / enoyl-CoA hydratase / 3-hydroxybutyryl-CoA epimerase: FQ775_05310, FQ775_07740.
(7) (S)-3-Hydroxytetradecanoyl-CoA <=> 3-Oxotetradecanoyl-CoA. (S)-3-Hydroxytetradecanoyl-CoA + NAD+ <=> 3-Oxotetradecanoyl-CoA + NADH (R04739, EC 1.1.1.35). Catalysed by 3-hydroxyacyl-CoA dehydrogenase / enoyl-CoA hydratase / 3-hydroxybutyryl-CoA epimerase: FQ775_05310, FQ775_07740; 3-hydroxyacyl-CoA dehydrogenase: FQ775_01250.
(8) 3-Oxotetradecanoyl-CoA <=> Lauroyl-CoA + Acetyl-CoA. Lauroyl-CoA + Acetyl-CoA <=> CoA + 3-Oxotetradecanoyl-CoA (R03858, EC 2.3.1.16). Catalysed by acetyl-CoA acyltransferase: FQ775_01260.
(9) Lauroyl-CoA => 2-trans-Dodecenoyl-CoA. Lauroyl-CoA + FAD <=> 2-trans-Dodecenoyl-CoA + FADH2 (R03857, EC 1.3.8.7, 1.3.8.8, 1.3.99.-). Catalysed by acyl-CoA dehydrogenase: FQ775_00400, FQ775_14135, FQ775_14345, FQ775_19085, FQ775_23565; long-chain-acyl-CoA dehydrogenase: FQ775_07720; acyl-CoA dehydrogenase: FQ775_05300.
(10) 2-trans-Dodecenoyl-CoA <=> (S)-3-Hydroxydodecanoyl-CoA. (S)-3-Hydroxydodecanoyl-CoA <=> 2-trans-Dodecenoyl-CoA + H2O (R04170, EC 4.2.1.17). Catalysed by enoyl-CoA hydratase: FQ775_13170; 3-hydroxyacyl-CoA dehydrogenase / enoyl-CoA hydratase / 3-hydroxybutyryl-CoA epimerase: FQ775_05310, FQ775_07740.
(11) (S)-3-Hydroxydodecanoyl-CoA <=> 3-Oxododecanoyl-CoA. (S)-3-Hydroxydodecanoyl-CoA + NAD+ <=> 3-Oxododecanoyl-CoA + NADH + H+ (R04741, EC 1.1.1.35). Catalysed by 3-hydroxyacyl-CoA dehydrogenase / enoyl-CoA hydratase / 3-hydroxybutyryl-CoA epimerase: FQ775_05310, FQ775_07740; 3-hydroxyacyl-CoA dehydrogenase: FQ775_01250.
(12) 3-Oxododecanoyl-CoA <=> Decanoyl-CoA + Acetyl-CoA. Decanoyl-CoA + Acetyl-CoA <=> CoA + 3-Oxododecanoyl-CoA (R04742, EC 2.3.1.16). Catalysed by acetyl-CoA acyltransferase: FQ775_01260.
(13) Decanoyl-CoA => trans-Dec-2-enoyl-CoA. Decanoyl-CoA + FAD <=> trans-Dec-2-enoyl-CoA + FADH2 (R04754, EC 1.3.8.7, 1.3.8.8, 1.3.99.-). Catalysed by acyl-CoA dehydrogenase: FQ775_00400, FQ775_14135, FQ775_14345, FQ775_19085, FQ775_23565; long-chain-acyl-CoA dehydrogenase: FQ775_07720; acyl-CoA dehydrogenase: FQ775_05300.
(14) trans-Dec-2-enoyl-CoA <=> (S)-Hydroxydecanoyl-CoA. (S)-Hydroxydecanoyl-CoA <=> trans-Dec-2-enoyl-CoA + H2O (R04744, EC 4.2.1.17). Catalysed by enoyl-CoA hydratase: FQ775_13170; 3-hydroxyacyl-CoA dehydrogenase / enoyl-CoA hydratase / 3-hydroxybutyryl-CoA epimerase: FQ775_05310, FQ775_07740.
(15) (S)-Hydroxydecanoyl-CoA <=> 3-Oxodecanoyl-CoA. (S)-Hydroxydecanoyl-CoA + NAD+ <=> 3-Oxodecanoyl-CoA + NADH + H+ (R04743, EC 1.1.1.35). Catalysed by 3-hydroxyacyl-CoA dehydrogenase: FQ775_01250.
(16) 3-Oxodecanoyl-CoA <=> Octanoyl-CoA + Acetyl-CoA. Octanoyl-CoA + Acetyl-CoA <=> CoA + 3-Oxodecanoyl-CoA (R03778, EC 2.3.1.16). Catalysed by acetyl-CoA acyltransferase: FQ775_01260.
(17) Octanoyl-CoA => trans-Oct-2-enoyl-CoA. Octanoyl-CoA + FAD <=> trans-Oct-2-enoyl-CoA + FADH2 (R03777, EC 1.3.8.7, 1.3.8.8, 1.3.99.-). Catalysed by acyl-CoA dehydrogenase: FQ775_00400, FQ775_14135, FQ775_14345, FQ775_19085, FQ775_23565; long-chain-acyl-CoA dehydrogenase: FQ775_07720; acyl-CoA dehydrogenase: FQ775_05300.
(18) trans-Oct-2-enoyl-CoA <=> (S)-3-Hydroxyoctanoyl-CoA. (S)-3-Hydroxyoctanoyl-CoA <=> trans-Oct-2-enoyl-CoA + H2O (R04746, EC 4.2.1.17). Catalysed by enoyl-CoA hydratase: FQ775_13170; 3-hydroxyacyl-CoA dehydrogenase / enoyl-CoA hydratase / 3-hydroxybutyryl-CoA epimerase: FQ775_05310, FQ775_07740.
(19) (S)-3-Hydroxyoctanoyl-CoA <=> 3-Oxooctanoyl-CoA. (S)-3-Hydroxyoctanoyl-CoA + NAD+ <=> 3-Oxooctanoyl-CoA + NADH + H+ (R04745, EC 1.1.1.35). Catalysed by 3-hydroxyacyl-CoA dehydrogenase / enoyl-CoA hydratase / 3-hydroxybutyryl-CoA epimerase: FQ775_05310, FQ775_07740; 3-hydroxyacyl-CoA dehydrogenase: FQ775_01250.
(20) 3-Oxooctanoyl-CoA <=> Hexanoyl-CoA + Acetyl-CoA. Hexanoyl-CoA + Acetyl-CoA <=> CoA + 3-Oxooctanoyl-CoA (R04747, EC 2.3.1.16). Catalysed by acetyl-CoA acyltransferase: FQ775_01260.
(21) Hexanoyl-CoA => trans-Hex-2-enoyl-CoA. Hexanoyl-CoA + FAD <=> trans-Hex-2-enoyl-CoA + FADH2 (R04751, EC 1.3.8.1, 1.3.8.7, 1.3.8.8, 1.3.99.-). Catalysed by butyryl-CoA dehydrogenase: FQ775_09275; acyl-CoA dehydrogenase: FQ775_00400, FQ775_14135, FQ775_14345, FQ775_19085, FQ775_23565; long-chain-acyl-CoA dehydrogenase: FQ775_07720; acyl-CoA dehydrogenase: FQ775_05300.
(22) trans-Hex-2-enoyl-CoA <=> (S)-Hydroxyhexanoyl-CoA. (S)-Hydroxyhexanoyl-CoA <=> trans-Hex-2-enoyl-CoA + H2O (R04749, EC 4.2.1.17). Catalysed by enoyl-CoA hydratase: FQ775_13170; 3-hydroxyacyl-CoA dehydrogenase / enoyl-CoA hydratase / 3-hydroxybutyryl-CoA epimerase: FQ775_05310, FQ775_07740.
(23) (S)-Hydroxyhexanoyl-CoA <=> 3-Oxohexanoyl-CoA. (S)-Hydroxyhexanoyl-CoA + NAD+ <=> 3-Oxohexanoyl-CoA + NADH + H+ (R04748, EC 1.1.1.35). Catalysed by 3-hydroxyacyl-CoA dehydrogenase / enoyl-CoA hydratase / 3-hydroxybutyryl-CoA epimerase: FQ775_05310, FQ775_07740; 3-hydroxyacyl-CoA dehydrogenase: FQ775_01250.
(24) 3-Oxohexanoyl-CoA <=> Butanoyl-CoA + Acetyl-CoA. Acetyl-CoA + Butanoyl-CoA <=> CoA + 3-Oxohexanoyl-CoA (R01177, EC 2.3.1.16, 2.3.1.9). Catalysed by acetyl-CoA C-acetyltransferase: FQ775_01260, FQ775_05315, FQ775_06445, FQ775_07735, FQ775_12145, FQ775_21480.
(25) Butanoyl-CoA <=> Crotonoyl-CoA. Butanoyl-CoA + FAD <=> FADH2 + Crotonoyl-CoA (R01175, EC 1.3.8.1, 1.3.8.7, 1.3.99.-). Catalysed by butyryl-CoA dehydrogenase: FQ775_09275; acyl-CoA dehydrogenase: FQ775_00400, FQ775_14135, FQ775_14345, FQ775_19085, FQ775_23565; acyl-CoA dehydrogenase: FQ775_05300.
(26) Crotonoyl-CoA <=> (S)-3-Hydroxybutanoyl-CoA. (S)-3-Hydroxybutanoyl-CoA <=> Crotonoyl-CoA + H2O (R03026, EC 4.2.1.17). Catalysed by enoyl-CoA hydratase: FQ775_13170; 3-hydroxyacyl-CoA dehydrogenase / enoyl-CoA hydratase / 3-hydroxybutyryl-CoA epimerase: FQ775_05310, FQ775_07740.
(27) (S)-3-Hydroxybutanoyl-CoA <=> Acetoacetyl-CoA. (S)-3-Hydroxybutanoyl-CoA + NAD+ <=> Acetoacetyl-CoA + NADH + H+ (R01975, EC 1.1.1.35). Catalysed by 3-hydroxyacyl-CoA dehydrogenase / enoyl-CoA hydratase / 3-hydroxybutyryl-CoA epimerase: FQ775_05310, FQ775_07740; 3-hydroxyacyl-CoA dehydrogenase: FQ775_01250.
(28) Acetoacetyl-CoA <=> Acetyl-CoA. 2 Acetyl-CoA <=> CoA + Acetoacetyl-CoA (R00238, EC 2.3.1.16, 2.3.1.9). Catalysed by acetyl-CoA C-acetyltransferase: FQ775_01260, FQ775_05315, FQ775_06445, FQ775_07735, FQ775_12145, FQ775_21480.

Fatty acid biosynthesis, initiation (module M00082, complete in this genome)
(1) Acetyl-CoA => Malonyl-CoA. ATP + Acetyl-CoA + HCO3- <=> ADP + Orthophosphate + Malonyl-CoA (R00742, EC 6.4.1.2). Catalysed by acetyl-CoA carboxylase, biotin carboxylase subunit: accC (FQ775_10755); acetyl-CoA carboxylase carboxyl transferase subunit alpha: FQ775_05075; acetyl-CoA carboxylase carboxyl transferase subunit beta: FQ775_03500; acetyl-CoA carboxylase biotin carboxyl carrier protein: FQ775_10750.
(2) Malonyl-CoA => Malonyl-[acyl-carrier protein]. Malonyl-CoA + Acyl-carrier protein <=> CoA + Malonyl-[acyl-carrier protein] (R01626, EC 2.3.1.39). Catalysed by [acyl-carrier-protein] S-malonyltransferase: fabD (FQ775_11840).
(3) From the substrate of step 1: Acetyl-CoA => Acetyl-[acyl-carrier protein]. Reaction R01624. No gene is listed for this step.
(4) Acetyl-[acyl-carrier protein] + Malonyl-[acyl-carrier protein] => Acetoacetyl-[acp]. Reaction R04355 (fabB, fabF, FQ775_22385, FQ775_22390), as in step 1 of module M00083.
* Alternative to steps 3-4: Acetyl-CoA + Malonyl-[acyl-carrier protein] => Acetoacetyl-[acp]. Acetyl-CoA + Malonyl-[acyl-carrier protein] <=> Acetoacetyl-[acp] + CoA + CO2 (R10707, EC 2.3.1.180). Catalysed by 3-oxoacyl-[acyl-carrier-protein] synthase III: FQ775_11260.

Further reactions
* Hexadecanoic acid => Palmitoyl-CoA. ATP + Hexadecanoic acid + CoA <=> AMP + Palmitoyl-CoA + Diphosphate (R01280, EC 6.2.1.3). Catalysed by long-chain-fatty-acid---CoA ligase: FQ775_00565, FQ775_01255, FQ775_09315, FQ775_13855, FQ775_23530.
* Hexadecanoyl-[acp] => 3-Oxostearoyl-[acp]. Hexadecanoyl-[acp] + Malonyl-[acyl-carrier protein] <=> 3-Oxostearoyl-[acp] + Acyl-carrier protein + CO2 (R07762, EC 2.3.1.179, 2.3.1.41). Catalysed by 3-oxoacyl-[acyl-carrier-protein] synthase I: fabB; 3-oxoacyl-[acyl-carrier-protein] synthase II: fabF, FQ775_22385, FQ775_22390.
* 3-Oxostearoyl-[acp] => (3R)-3-Hydroxyoctadecanoyl-[acyl-carrier protein]. 3-Oxostearoyl-[acp] + NADPH + H+ <=> (3R)-3-Hydroxyoctadecanoyl-[acyl-carrier protein] + NADP+ (R07763, EC 1.1.1.100). Catalysed by 3-oxoacyl-[acyl-carrier protein] reductase: fabG, FQ775_15405, FQ775_16980, FQ775_22790.
* (3R)-3-Hydroxyoctadecanoyl-[acyl-carrier protein] => (2E)-Octadecenoyl-[acp]. (3R)-3-Hydroxyoctadecanoyl-[acyl-carrier protein] <=> (2E)-Octadecenoyl-[acp] + H2O (R07764, EC 2.3.1.-, 4.2.1.-). Catalysed by 3-hydroxyacyl-[acyl-carrier-protein] dehydratase: fabZ.
* (2E)-Octadecenoyl-[acp] => Octadecanoyl-[acyl-carrier protein]. (2E)-Octadecenoyl-[acp] + NADH + H+ <=> Octadecanoyl-[acyl-carrier protein] + NAD+ (R07765, EC 1.3.1.9). Catalysed by enoyl-[acyl-carrier protein] reductase I: fabI.

Modules complete in this genome
* beta-Oxidation, acyl-CoA synthesis (M00086)
* Fatty acid biosynthesis, initiation (M00082)
* Fatty acid biosynthesis, elongation (M00083)
* beta-Oxidation (M00087)
